One subsystem of Streptococcus thermophilus CNRZ1066 SEED model (ModelSEED/ProjectNotebooks), a genome-scale metabolic model of Streptococcus thermophilus CNRZ1066: 8 reactions and 7 genes.

1. Nicotinate D-ribonucleotide:pyrophosphate phosphoribosyltransferase, EC 2.4.2.11
   PPi + Nicotinate ribonucleotide <=> H+ + PRPP + Niacin  (cytosol)
   Genes: peg.515

2. ADPribose ribophosphohydrolase, EC 3.6.1.13
   H2O + ADPribose => AMP + ribose-5-phosphate  (cytosol)
   Genes: peg.1740

3. ATP:N-ribosylnicotinamide 5'-phosphotransferase, EC 2.7.1.22
   ATP + N-Ribosylnicotinamide <=> ADP + Nicotinamide ribonucleotide  (cytosol)
   Genes: peg.1736

4. ATP:nicotinamide-nucleotide adenylyltransferase, EC 2.7.7.1
   ATP + Nicotinamide ribonucleotide <=> NAD + PPi  (cytosol)
   Genes: (peg.1677) or (peg.1736)

5. ATP:NAD+ 2'-phosphotransferase, EC 2.7.1.23
   ATP + NAD <=> NADP + ADP  (cytosol)
   Genes: peg.776

6. ATP:nicotinamide-nucleotide adenylyltransferase, EC 2.7.7.1
   ATP + Nicotinate ribonucleotide <=> PPi + Deamido-NAD  (cytosol)
   Genes: peg.1677

7. Deamino-NAD+:ammonia ligase (AMP-forming), EC 6.3.1.5
   ATP + NH3 + Deamido-NAD => NAD + PPi + AMP  (cytosol)
   Genes: peg.516

8. Nicotinamide amidohydrolase, EC 3.5.1.19
   H2O + Nicotinamide => NH3 + Niacin  (cytosol)
   Genes: peg.1808

Subsystem: NAD and NADP cofactor biosynthesis global